Lactobacillus gasseri strain AL3 (Tjmoutinho/Lactobacillus): Ubiquinone and other terpenoid-quinone biosynthesis
Organism: Lactobacillus gasseri
7 reactions and 1 gene.
The model file names no subsystems; reactions are grouped by the subsystem or pathway that their identifiers have in BiGG, VMH, KEGG or MetaCyc, so a group may be only a fragment of its pathway.

- 2-Oxoglutarate + L-Tyrosine <-> L-Glutamate + p-hydroxyphenylpyruvate in the cytosol. L-Tyrosine:2-oxoglutarate aminotransferase (EC 2.6.1.1, 2.6.1.5, 2.6.1.57), encoded by 1596__SBML_DOT3SBML_DOT__peg_._284.
- S-Adenosyl-L-methionine + 2-Octaprenyl-6-hydroxyphenol -> S-Adenosyl-homocysteine + H+ + 2-Octaprenyl-6-methoxyphenol in the cytosol. S-adenosyl-L-methionine:3-(all-trans-octaprenyl)benzene-1,2-diol 2-O-methyltransferase (EC 2.1.1.222), no gene assigned.
- S-Adenosyl-L-methionine + 2-Octaprenyl-6-methoxy-1,4-benzoquinone -> S-Adenosyl-homocysteine + H+ + 2-Octaprenyl-3-methyl-6-methoxy-1,4-benzoquinone in the cytosol. rxn03397_c (EC 2.1.1.201), no gene assigned.
- NADPH + O2 + H+ + 2-Octaprenyl-3-methyl-6-methoxy-1,4-benzoquinone -> H2O + NADP + 2-Octaprenyl-3-methyl-5-hydroxy-6-methoxy-1,4-benzoquinone in the cytosol. 2-Octaprenyl-3-methyl-6-methoxy-1,4-benzoquinone ,NADPH2:oxygen oxidoreductase (EC 1.14.13.-), no gene assigned.
- S-Adenosyl-L-methionine + 2-Octaprenyl-3-methyl-5-hydroxy-6-methoxy-1,4-benzoquinone -> S-Adenosyl-homocysteine + H+ + Ubiquinone-8 in the cytosol. 3-demethylubiquinone-9 3-o-methyltransferase (EC 2.1.1.64), no gene assigned.
- 4-Hydroxybenzoate + Farnesylfarnesylgeraniol -> PPi + H+ + 3-Octaprenyl-4-hydroxybenzoate in the cytosol. all-trans-octaprenyl-diphosphate:4-hydroxybenzoate 3-octaprenyltransferase (EC 2.5.1.-, 2.5.1.39), no gene assigned.
- H+ + 3-Octaprenyl-4-hydroxybenzoate -> CO2 + 2-Octaprenylphenol in the cytosol. 3-octaprenyl-4-hydroxybenzoate carboxy-lyase (EC 4.1.1.-), no gene assigned.